# Biosynthesis of amino acids - Cupriavidus sp. Agwp_2
KEGG pathway cupa01230
Organism: Cupriavidus sp. Agwp_2 (Prokaryotes > Bacteria > Betaproteobacteria > Cupriavidus)
The steps and any description are KEGG's general ones. This genome's genes are matched to them by orthology.
Class: Pathway map

This map presents a modular architecture of the biosynthesis pathways of twenty amino acids, which may be viewed as consisting of the core part and its extensions. The core part is the KEGG module for conversion of three-carbon compounds from glyceraldehyde-3P to pyruvate, together with the pathways around serine and glycine. This KEGG module is the most conserved one in the KEGG MODULE database and is found in almost all the completely sequenced genomes. The extensions are the pathways containing the reaction modules RM001, RM033, RM032, and RM002 for biosynthesis of branched-chain amino acids (left) and basic amino acids (bottom), and the pathways for biosynthesis of histidine and aromatic amino acids (top right). It is interesting to note that the so-called essential amino acids that cannot be synthesized in human and other organisms generally appear in these extensions. Furthermore, the bottom extension of basic amino acids appears to be most divergent containing multiple pathways for lysine biosynthesis and multiple gene sets for arginine biosynthesis.

Valine/isoleucine biosynthesis, pyruvate => valine / 2-oxobutanoate => isoleucine (module M00019, complete in this genome)
(1) Pyruvate => (S)-2-Acetolactate. (S)-2-Acetolactate + CO2 <=> 2 Pyruvate (R00226, EC 2.2.1.6). Catalysed by acetolactate synthase I/II/III large subunit: LPA45_04685, LPA45_10190, LPA45_23685, LPA45_24255; acetolactate synthase I/III small subunit: ilvN (LPA45_04690).
(2) (S)-2-Acetolactate <=> 3-Hydroxy-3-methyl-2-oxobutanoic acid (R05071, EC 1.1.1.86). Catalysed by ketol-acid reductoisomerase: ilvC (LPA45_04695), ilvC (LPA45_29575).
(3) 3-Hydroxy-3-methyl-2-oxobutanoic acid => (R)-2,3-Dihydroxy-3-methylbutanoate. (R)-2,3-Dihydroxy-3-methylbutanoate + NADP+ <=> 3-Hydroxy-3-methyl-2-oxobutanoic acid + NADPH + H+ (R04440, EC 1.1.1.86). Catalysed by ketol-acid reductoisomerase: ilvC.
  Alternative to steps 2-3: (S)-2-Acetolactate => (R)-2,3-Dihydroxy-3-methylbutanoate. (R)-2,3-Dihydroxy-3-methylbutanoate + NADP+ <=> (S)-2-Acetolactate + NADPH + H+ (R04439, EC 1.1.1.86). Catalysed by ketol-acid reductoisomerase: ilvC.
(4) (R)-2,3-Dihydroxy-3-methylbutanoate => 3-Methyl-2-oxobutanoic acid. (R)-2,3-Dihydroxy-3-methylbutanoate <=> 3-Methyl-2-oxobutanoic acid + H2O (R04441, EC 4.2.1.9). Catalysed by dihydroxy-acid dehydratase: ilvD (LPA45_13805), ilvD (LPA45_19310), LPA45_32765.
(5) 3-Methyl-2-oxobutanoic acid <=> L-Valine. L-Valine + 2-Oxoglutarate <=> 3-Methyl-2-oxobutanoic acid + L-Glutamate (R01214, EC 2.6.1.42). Catalysed by branched-chain amino acid aminotransferase: LPA45_02715.
(6) New starting compound: 2-Oxobutanoate => (S)-2-Aceto-2-hydroxybutanoate. Pyruvate + 2-Oxobutanoate <=> (S)-2-Aceto-2-hydroxybutanoate + CO2 (R08648, EC 2.2.1.6). Catalysed by acetolactate synthase I/II/III large subunit: LPA45_04685, LPA45_10190, LPA45_23685, LPA45_24255; acetolactate synthase I/III small subunit: ilvN.
(7) (S)-2-Aceto-2-hydroxybutanoate <=> (R)-3-Hydroxy-3-methyl-2-oxopentanoate (R05069, EC 1.1.1.86). Catalysed by ketol-acid reductoisomerase: ilvC.
(8) (R)-3-Hydroxy-3-methyl-2-oxopentanoate => (R)-2,3-Dihydroxy-3-methylpentanoate. (R)-2,3-Dihydroxy-3-methylpentanoate + NADP+ <=> (R)-3-Hydroxy-3-methyl-2-oxopentanoate + NADPH + H+ (R05068, EC 1.1.1.86). Catalysed by ketol-acid reductoisomerase: ilvC.
(9) (R)-2,3-Dihydroxy-3-methylpentanoate => (S)-3-Methyl-2-oxopentanoic acid. (R)-2,3-Dihydroxy-3-methylpentanoate <=> (S)-3-Methyl-2-oxopentanoic acid + H2O (R05070, EC 4.2.1.9). Catalysed by dihydroxy-acid dehydratase: ilvD, LPA45_32765.
(10) (S)-3-Methyl-2-oxopentanoic acid <=> L-Isoleucine. L-Isoleucine + 2-Oxoglutarate <=> (S)-3-Methyl-2-oxopentanoic acid + L-Glutamate (R02199, EC 2.6.1.42). Catalysed by branched-chain amino acid aminotransferase: LPA45_02715.

Lysine biosynthesis, succinyl-DAP pathway, aspartate => lysine (module M00016, complete in this genome)
(1) L-Aspartate => 4-Phospho-L-aspartate. ATP + L-Aspartate <=> ADP + 4-Phospho-L-aspartate (R00480, EC 2.7.2.4). Catalysed by aspartate kinase: LPA45_05645.
(2) 4-Phospho-L-aspartate => L-Aspartate 4-semialdehyde. L-Aspartate 4-semialdehyde + Orthophosphate + NADP+ <=> 4-Phospho-L-aspartate + NADPH + H+ (R02291, EC 1.2.1.11). Catalysed by aspartate-semialdehyde dehydrogenase: asd (LPA45_12060).
(3) L-Aspartate 4-semialdehyde => (2S,4S)-4-Hydroxy-2,3,4,5-tetrahydrodipicolinate. L-Aspartate 4-semialdehyde + Pyruvate <=> (2S,4S)-4-Hydroxy-2,3,4,5-tetrahydrodipicolinate + H2O (R10147, EC 4.3.3.7). Catalysed by 4-hydroxy-tetrahydrodipicolinate synthase: dapA (LPA45_05535).
(4) (2S,4S)-4-Hydroxy-2,3,4,5-tetrahydrodipicolinate => 2,3,4,5-Tetrahydrodipicolinate. 2,3,4,5-Tetrahydrodipicolinate + NAD+ + H2O <=> (2S,4S)-4-Hydroxy-2,3,4,5-tetrahydrodipicolinate + NADH + H+ (R04198, EC 1.17.1.8). Catalysed by 4-hydroxy-tetrahydrodipicolinate reductase: dapB (LPA45_14580), dapB (LPA45_15800). Alternatively: 2,3,4,5-Tetrahydrodipicolinate + NADP+ + H2O <=> (2S,4S)-4-Hydroxy-2,3,4,5-tetrahydrodipicolinate + NADPH + H+ (R04199, EC 1.17.1.8). Catalysed by 4-hydroxy-tetrahydrodipicolinate reductase: dapB.
(5) 2,3,4,5-Tetrahydrodipicolinate => N-Succinyl-2-L-amino-6-oxoheptanedioate. Succinyl-CoA + 2,3,4,5-Tetrahydrodipicolinate + H2O <=> CoA + N-Succinyl-2-L-amino-6-oxoheptanedioate (R04365, EC 2.3.1.117). Catalysed by 2,3,4,5-tetrahydropyridine-2,6-dicarboxylate N-succinyltransferase: dapD (LPA45_09160).
(6) N-Succinyl-2-L-amino-6-oxoheptanedioate => N-Succinyl-LL-2,6-diaminoheptanedioate. N-Succinyl-LL-2,6-diaminoheptanedioate + 2-Oxoglutarate <=> N-Succinyl-2-L-amino-6-oxoheptanedioate + L-Glutamate (R04475, EC 2.6.1.17). Catalysed by acetylornithine/N-succinyldiaminopimelate aminotransferase: LPA45_13995; N-succinyldiaminopimelate aminotransferase: dapC (LPA45_09155).
(7) N-Succinyl-LL-2,6-diaminoheptanedioate => LL-2,6-Diaminoheptanedioate. N-Succinyl-LL-2,6-diaminoheptanedioate + H2O <=> Succinate + LL-2,6-Diaminoheptanedioate (R02734, EC 3.5.1.18). Catalysed by succinyl-diaminopimelate desuccinylase: dapE (LPA45_09175).
(8) LL-2,6-Diaminoheptanedioate <=> meso-2,6-Diaminoheptanedioate (R02735, EC 5.1.1.7). Catalysed by diaminopimelate epimerase: dapF (LPA45_00920).
(9) meso-2,6-Diaminoheptanedioate => L-Lysine. meso-2,6-Diaminoheptanedioate <=> L-Lysine + CO2 (R00451, EC 4.1.1.20). Catalysed by diaminopimelate decarboxylase: lysA (LPA45_16250).

Histidine biosynthesis, PRPP => histidine (module M00026, complete in this genome)
(1) 5-Phospho-alpha-D-ribose 1-diphosphate => 1-(5-Phospho-D-ribosyl)-ATP. 1-(5-Phospho-D-ribosyl)-ATP + Diphosphate <=> ATP + 5-Phospho-alpha-D-ribose 1-diphosphate (R01071, EC 2.4.2.17). Catalysed by ATP phosphoribosyltransferase: hisG (LPA45_16115); ATP phosphoribosyltransferase regulatory subunit: LPA45_10800.
(2) 1-(5-Phospho-D-ribosyl)-ATP => Phosphoribosyl-AMP. 1-(5-Phospho-D-ribosyl)-ATP + H2O <=> Phosphoribosyl-AMP + Diphosphate (R04035, EC 3.6.1.31). Catalysed by phosphoribosyl-ATP pyrophosphohydrolase: LPA45_16070.
(3) Phosphoribosyl-AMP => 5-(5-Phospho-D-ribosylaminoformimino)-1-(5-phosphoribosyl)-imidazole-4-carboxamide. Phosphoribosyl-AMP + H2O <=> 5-(5-Phospho-D-ribosylaminoformimino)-1-(5-phosphoribosyl)-imidazole-4-carboxamide (R04037, EC 3.5.4.19). Catalysed by phosphoribosyl-AMP cyclohydrolase: hisI (LPA45_16075).
(4) 5-(5-Phospho-D-ribosylaminoformimino)-1-(5-phosphoribosyl)-imidazole-4-carboxamide <=> N-(5'-Phospho-D-1'-ribulosylformimino)-5-amino-1-(5''-phospho-D-ribosyl)-4-imidazolecarboxamide (R04640, EC 5.3.1.16). Catalysed by phosphoribosylformimino-5-aminoimidazole carboxamide ribotide isomerase: hisA (LPA45_16085).
(5) N-(5'-Phospho-D-1'-ribulosylformimino)-5-amino-1-(5''-phospho-D-ribosyl)-4-imidazolecarboxamide => D-erythro-1-(Imidazol-4-yl)glycerol 3-phosphate. N-(5'-Phospho-D-1'-ribulosylformimino)-5-amino-1-(5''-phospho-D-ribosyl)-4-imidazolecarboxamide + L-Glutamine <=> D-erythro-1-(Imidazol-4-yl)glycerol 3-phosphate + 1-(5'-Phosphoribosyl)-5-amino-4-imidazolecarboxamide + L-Glutamate (R04558, EC 4.3.2.10). Catalysed by imidazole glycerol-phosphate synthase subunit HisF: hisF (LPA45_16080); imidazole glycerol-phosphate synthase subunit HisH: hisH (LPA45_16090).
(6) D-erythro-1-(Imidazol-4-yl)glycerol 3-phosphate => 3-(Imidazol-4-yl)-2-oxopropyl phosphate. D-erythro-1-(Imidazol-4-yl)glycerol 3-phosphate <=> 3-(Imidazol-4-yl)-2-oxopropyl phosphate + H2O (R03457, EC 4.2.1.19). Catalysed by imidazoleglycerol-phosphate dehydratase: hisB (LPA45_16100).
(7) 3-(Imidazol-4-yl)-2-oxopropyl phosphate => L-Histidinol phosphate. L-Histidinol phosphate + 2-Oxoglutarate <=> 3-(Imidazol-4-yl)-2-oxopropyl phosphate + L-Glutamate (R03243, EC 2.6.1.9). Catalysed by histidinol-phosphate aminotransferase: hisC (LPA45_03875), hisC (LPA45_16105).
(8) L-Histidinol phosphate => L-Histidinol. L-Histidinol phosphate + H2O <=> L-Histidinol + Orthophosphate (R03013, EC 3.1.3.15). Catalysed by histidinol-phosphatase: LPA45_14280.
(9) L-Histidinol => L-Histidinal. L-Histidinol + NAD+ <=> L-Histidinal + NADH + H+ (R03012, EC 1.1.1.23). Catalysed by histidinol dehydrogenase: hisD (LPA45_16110).
(10) L-Histidinal => L-Histidine. L-Histidinal + H2O + NAD+ <=> L-Histidine + NADH + H+ (R01163, EC 1.1.1.23). Catalysed by histidinol dehydrogenase: hisD.

Shikimate pathway, phosphoenolpyruvate + erythrose-4P => chorismate (module M00022, complete in this genome)
(1) Phosphoenolpyruvate + D-Erythrose 4-phosphate => 2-Dehydro-3-deoxy-D-arabino-heptonate 7-phosphate. Phosphoenolpyruvate + D-Erythrose 4-phosphate + H2O <=> 2-Dehydro-3-deoxy-D-arabino-heptonate 7-phosphate + Orthophosphate (R01826, EC 2.5.1.54). Catalysed by 3-deoxy-7-phosphoheptulonate synthase: aroG (LPA45_05135), LPA45_27785.
(2) 2-Dehydro-3-deoxy-D-arabino-heptonate 7-phosphate => 3-Dehydroquinate. 2-Dehydro-3-deoxy-D-arabino-heptonate 7-phosphate <=> 3-Dehydroquinate + Orthophosphate (R03083, EC 4.2.3.4). Catalysed by 3-dehydroquinate synthase: aroB (LPA45_16200).
(3) 3-Dehydroquinate => 3-Dehydroshikimate. 3-Dehydroquinate <=> 3-Dehydroshikimate + H2O (R03084, EC 4.2.1.10). Catalysed by 3-dehydroquinate dehydratase II: aroQ (LPA45_14725), aroQ (LPA45_29490).
(4) 3-Dehydroshikimate => Shikimate. Shikimate + NADP+ <=> 3-Dehydroshikimate + NADPH + H+ (R02413, EC 1.1.1.25). Catalysed by shikimate dehydrogenase: aroE (LPA45_14680).
(5) Shikimate => Shikimate 3-phosphate. ATP + Shikimate <=> ADP + Shikimate 3-phosphate (R02412, EC 2.7.1.71). Catalysed by shikimate kinase: LPA45_16205.
(6) Shikimate 3-phosphate => 5-O-(1-Carboxyvinyl)-3-phosphoshikimate. Phosphoenolpyruvate + Shikimate 3-phosphate <=> Orthophosphate + 5-O-(1-Carboxyvinyl)-3-phosphoshikimate (R03460, EC 2.5.1.19). Catalysed by 3-phosphoshikimate 1-carboxyvinyltransferase: aroA (LPA45_03885).
(7) 5-O-(1-Carboxyvinyl)-3-phosphoshikimate => Chorismate. 5-O-(1-Carboxyvinyl)-3-phosphoshikimate <=> Chorismate + Orthophosphate (R01714, EC 4.2.3.5). Catalysed by chorismate synthase: aroC (LPA45_05900).

Tryptophan biosynthesis, chorismate => tryptophan (module M00023, complete in this genome)
(1) Chorismate => Anthranilate. Chorismate + Ammonia <=> Anthranilate + Pyruvate + H2O (R00985, EC 4.1.3.27). Catalysed by anthranilate synthase component I: trpE (LPA45_15520); anthranilate synthase component II: LPA45_15525. Alternatively: Chorismate + L-Glutamine <=> Anthranilate + Pyruvate + L-Glutamate (R00986, EC 4.1.3.27). Catalysed by anthranilate synthase component I: trpE; anthranilate synthase component II: LPA45_15525.
(2) Anthranilate => N-(5-Phospho-D-ribosyl)anthranilate. N-(5-Phospho-D-ribosyl)anthranilate + Diphosphate <=> Anthranilate + 5-Phospho-alpha-D-ribose 1-diphosphate (R01073, EC 2.4.2.18). Catalysed by anthranilate phosphoribosyltransferase: trpD (LPA45_15530).
(3) N-(5-Phospho-D-ribosyl)anthranilate <=> 1-(2-Carboxyphenylamino)-1-deoxy-D-ribulose 5-phosphate (R03509, EC 5.3.1.24). Catalysed by phosphoribosylanthranilate isomerase: LPA45_12045.
(4) 1-(2-Carboxyphenylamino)-1-deoxy-D-ribulose 5-phosphate => Indoleglycerol phosphate. 1-(2-Carboxyphenylamino)-1-deoxy-D-ribulose 5-phosphate <=> Indoleglycerol phosphate + CO2 + H2O (R03508, EC 4.1.1.48). Catalysed by indole-3-glycerol phosphate synthase: trpC (LPA45_15535).
(5) Indoleglycerol phosphate => L-Tryptophan. L-Serine + Indoleglycerol phosphate <=> L-Tryptophan + D-Glyceraldehyde 3-phosphate + H2O (R02722, EC 4.2.1.20). Catalysed by tryptophan synthase alpha chain: trpA (LPA45_12030); tryptophan synthase beta chain: trpB (LPA45_12040).

Ornithine biosynthesis, glutamate => ornithine (module M00028, complete in this genome)
(1) L-Glutamate => N-Acetyl-L-glutamate. Acetyl-CoA + L-Glutamate <=> CoA + N-Acetyl-L-glutamate (R00259, EC 2.3.1.1). Catalysed by glutamate N-acetyltransferase / amino-acid N-acetyltransferase: argJ (LPA45_15240); amino-acid N-acetyltransferase: argA (LPA45_10740).
(2) N-Acetyl-L-glutamate => N-Acetyl-L-glutamate 5-phosphate. ATP + N-Acetyl-L-glutamate <=> ADP + N-Acetyl-L-glutamate 5-phosphate (R02649, EC 2.7.2.8). Catalysed by acetylglutamate kinase: argB (LPA45_00830).
(3) N-Acetyl-L-glutamate 5-phosphate => N-Acetyl-L-glutamate 5-semialdehyde. N-Acetyl-L-glutamate 5-semialdehyde + Orthophosphate + NADP+ <=> N-Acetyl-L-glutamate 5-phosphate + NADPH + H+ (R03443, EC 1.2.1.38). Catalysed by N-acetyl-gamma-glutamyl-phosphate reductase: argC (LPA45_00895), argC (LPA45_31425).
(4) N-Acetyl-L-glutamate 5-semialdehyde => N-Acetylornithine. N-Acetylornithine + 2-Oxoglutarate <=> N-Acetyl-L-glutamate 5-semialdehyde + L-Glutamate (R02283, EC 2.6.1.11). Catalysed by acetylornithine/N-succinyldiaminopimelate aminotransferase: LPA45_13995.
(5) N-Acetylornithine => L-Ornithine. N-Acetylornithine + H2O <=> Acetate + L-Ornithine (R00669, EC 3.5.1.16). Catalysed by acetylornithine deacetylase: argE (LPA45_06555). Alternatively: N-Acetylornithine + L-Glutamate <=> L-Ornithine + N-Acetyl-L-glutamate (R02282, EC 2.3.1.35). Catalysed by glutamate N-acetyltransferase / amino-acid N-acetyltransferase: argJ.

Glycolysis, core module involving three-carbon compounds (module M00002, complete in this genome)
(1) Glycerone phosphate <=> D-Glyceraldehyde 3-phosphate. D-Glyceraldehyde 3-phosphate <=> Glycerone phosphate (R01015, EC 5.3.1.1). Catalysed by triosephosphate isomerase (TIM): tpiA (LPA45_04745).
(2) D-Glyceraldehyde 3-phosphate <=> 3-Phospho-D-glyceroyl phosphate. D-Glyceraldehyde 3-phosphate + Orthophosphate + NAD+ <=> 3-Phospho-D-glyceroyl phosphate + NADH + H+ (R01061, EC 1.2.1.12). Catalysed by glyceraldehyde 3-phosphate dehydrogenase (phosphorylating): gap (LPA45_14605).
(3) 3-Phospho-D-glyceroyl phosphate <=> 3-Phospho-D-glycerate. ATP + 3-Phospho-D-glycerate <=> ADP + 3-Phospho-D-glyceroyl phosphate (R01512, EC 2.7.2.3). Catalysed by phosphoglycerate kinase: LPA45_02740, LPA45_18750.
(4) 3-Phospho-D-glycerate <=> 2-Phospho-D-glycerate. 2-Phospho-D-glycerate <=> 3-Phospho-D-glycerate (R01518, EC 5.4.2.11). Catalysed by 2,3-bisphosphoglycerate-dependent phosphoglycerate mutase: gpmA (LPA45_01450); 2,3-bisphosphoglycerate-dependent phosphoglycerate mutase: LPA45_02325.
(5) 2-Phospho-D-glycerate <=> Phosphoenolpyruvate. 2-Phospho-D-glycerate <=> Phosphoenolpyruvate + H2O (R00658, EC 4.2.1.11). Catalysed by enolase 1/2/3: eno (LPA45_05470).
(6) Phosphoenolpyruvate => Pyruvate. ATP + Pyruvate <=> ADP + Phosphoenolpyruvate (R00200, EC 2.7.1.40). Catalysed by pyruvate kinase: pyk (LPA45_02745), pyk (LPA45_17055), pyk (LPA45_24745).

Threonine biosynthesis, aspartate => homoserine => threonine (module M00018, complete in this genome)
(1) L-Aspartate => 4-Phospho-L-aspartate. Reaction R00480 (LPA45_05645), as in step 1 of module M00016.
(2) 4-Phospho-L-aspartate => L-Aspartate 4-semialdehyde. Reaction R02291 (asd), as in step 2 of module M00016.
(3) L-Aspartate 4-semialdehyde => L-Homoserine. L-Homoserine + NAD+ <=> L-Aspartate 4-semialdehyde + NADH + H+ (R01773, EC 1.1.1.3). Catalysed by homoserine dehydrogenase: LPA45_10370. Alternatively: L-Homoserine + NADP+ <=> L-Aspartate 4-semialdehyde + NADPH + H+ (R01775, EC 1.1.1.3). Catalysed by homoserine dehydrogenase: LPA45_10370.
(4) L-Homoserine => O-Phospho-L-homoserine. ATP + L-Homoserine <=> ADP + O-Phospho-L-homoserine (R01771, EC 2.7.1.39). Catalysed by homoserine kinase type II: LPA45_12640.
(5) O-Phospho-L-homoserine => L-Threonine. O-Phospho-L-homoserine + H2O <=> L-Threonine + Orthophosphate (R01466, EC 4.2.3.1). Catalysed by threonine synthase: thrC (LPA45_10365).

Pentose phosphate pathway, non-oxidative phase, fructose-6P => ribose-5P (module M00007, complete in this genome)
(1) D-Fructose 6-phosphate + D-Glyceraldehyde 3-phosphate <=> D-Erythrose 4-phosphate + D-Xylulose 5-phosphate (R01067, EC 2.2.1.1). Catalysed by transketolase: tkt (LPA45_14610), tkt (LPA45_18740), LPA45_22710, LPA45_22715.
(2) D-Erythrose 4-phosphate + D-Fructose 6-phosphate <=> Sedoheptulose 7-phosphate + D-Glyceraldehyde 3-phosphate. Sedoheptulose 7-phosphate + D-Glyceraldehyde 3-phosphate <=> D-Erythrose 4-phosphate + D-Fructose 6-phosphate (R08575, EC 2.2.1.2). Catalysed by transaldolase: tal (LPA45_10755).
(3) Sedoheptulose 7-phosphate + D-Glyceraldehyde 3-phosphate <=> D-Ribose 5-phosphate + D-Xylulose 5-phosphate (R01641, EC 2.2.1.1). Catalysed by transketolase: tkt, LPA45_22710, LPA45_22715.
(4) D-Xylulose 5-phosphate <=> D-Ribulose 5-phosphate. D-Ribulose 5-phosphate <=> D-Xylulose 5-phosphate (R01529, EC 5.1.3.1). Catalysed by ribulose-phosphate 3-epimerase: rpe (LPA45_15510), rpe (LPA45_18725).
(5) D-Ribulose 5-phosphate <=> D-Ribose 5-phosphate. D-Ribose 5-phosphate <=> D-Ribulose 5-phosphate (R01056, EC 5.3.1.6). Catalysed by ribose 5-phosphate isomerase A: rpiA (LPA45_10750).

Serine biosynthesis, glycerate-3P => serine (module M00020, complete in this genome)
(1) 3-Phospho-D-glycerate <=> 3-Phosphonooxypyruvate. 3-Phospho-D-glycerate + NAD+ <=> 3-Phosphonooxypyruvate + NADH + H+ (R01513, EC 1.1.1.95). Catalysed by D-3-phosphoglycerate dehydrogenase / 2-oxoglutarate reductase: LPA45_17625, serA (LPA45_23145).
(2) 3-Phosphonooxypyruvate <=> O-Phospho-L-serine. O-Phospho-L-serine + 2-Oxoglutarate <=> 3-Phosphonooxypyruvate + L-Glutamate (R04173, EC 2.6.1.52). Catalysed by phosphoserine aminotransferase: serC (LPA45_03865).
(3) O-Phospho-L-serine => L-Serine. O-Phospho-L-serine + H2O <=> L-Serine + Orthophosphate (R00582, EC 3.1.3.3). Catalysed by phosphoserine phosphatase: serB (LPA45_06545).

Phenylalanine biosynthesis, chorismate => phenylpyruvate => phenylalanine (module M00024, complete in this genome)
(1) Chorismate <=> Prephenate (R01715, EC 5.4.99.5). Catalysed by chorismate mutase / prephenate dehydratase: pheA (LPA45_03870).
(2) Prephenate => Phenylpyruvate. Prephenate <=> Phenylpyruvate + H2O + CO2 (R01373, EC 4.2.1.51). Catalysed by chorismate mutase / prephenate dehydratase: pheA.
(3) Phenylpyruvate => L-Phenylalanine. L-Phenylalanine + 2-Oxoglutarate <=> Phenylpyruvate + L-Glutamate (R00694, EC 2.6.1.1, 2.6.1.57, 2.6.1.9). Catalysed by aspartate aminotransferase: LPA45_07320; histidinol-phosphate aminotransferase: hisC; aromatic-amino-acid transaminase: LPA45_05280, LPA45_21655.

Tyrosine biosynthesis, chorismate => HPP => tyrosine (module M00025, complete in this genome)
(1) Chorismate => Prephenate. Reaction R01715 (pheA), as in step 1 of module M00024.
(2) Prephenate => 3-(4-Hydroxyphenyl)pyruvate. Prephenate + NAD+ <=> 3-(4-Hydroxyphenyl)pyruvate + CO2 + NADH + H+ (R01728, EC 1.3.1.12). Catalysed by prephenate dehydrogenase: LPA45_03880.
(3) 3-(4-Hydroxyphenyl)pyruvate => L-Tyrosine. L-Tyrosine + 2-Oxoglutarate <=> 3-(4-Hydroxyphenyl)pyruvate + L-Glutamate (R00734, EC 2.6.1.1, 2.6.1.57, 2.6.1.9). Catalysed by aspartate aminotransferase: LPA45_07320; histidinol-phosphate aminotransferase: hisC; aromatic-amino-acid transaminase: LPA45_05280, LPA45_21655.

Citrate cycle, first carbon oxidation, oxaloacetate => 2-oxoglutarate (module M00010, complete in this genome)
(1) Oxaloacetate + Acetyl-CoA => Citrate. Citrate + CoA <=> Acetyl-CoA + H2O + Oxaloacetate (R00351, EC 2.3.3.1, 2.3.3.5). Catalysed by citrate synthase: LPA45_08400, gltA (LPA45_12110); 2-methylcitrate synthase: prpC (LPA45_08700), prpC (LPA45_12155).
(2) Citrate => Isocitrate. Citrate <=> cis-Aconitate + H2O (R01325, EC 4.2.1.3). Catalysed by aconitate hydratase 2 / 2-methylisocitrate dehydratase: acnB (LPA45_24340); aconitate hydratase A / 2-methylisocitrate dehydratase: acnA (LPA45_12165). Then: Isocitrate <=> cis-Aconitate + H2O (R01900, EC 4.2.1.3). Catalysed by aconitate hydratase 2 / 2-methylisocitrate dehydratase: acnB; aconitate hydratase A / 2-methylisocitrate dehydratase: acnA. Alternatively: Citrate <=> Isocitrate (R01324, EC 4.2.1.3). Catalysed by aconitate hydratase 2 / 2-methylisocitrate dehydratase: acnB; aconitate hydratase A / 2-methylisocitrate dehydratase: acnA.
(3) Isocitrate => 2-Oxoglutarate. Isocitrate + NADP+ <=> Oxalosuccinate + NADPH + H+ (R01899, EC 1.1.1.42). Catalysed by isocitrate dehydrogenase: icd (LPA45_14160), LPA45_29085. Then: Oxalosuccinate <=> 2-Oxoglutarate + CO2 (R00268, EC 1.1.1.42). Catalysed by isocitrate dehydrogenase: icd, LPA45_29085. Alternatively: Isocitrate + NADP+ <=> 2-Oxoglutarate + CO2 + NADPH + H+ (R00267, EC 1.1.1.42). Catalysed by isocitrate dehydrogenase: icd, LPA45_29085.

Proline biosynthesis, glutamate => proline (module M00015, complete in this genome)
(1) L-Glutamate => L-Glutamyl 5-phosphate. ATP + L-Glutamate <=> ADP + L-Glutamyl 5-phosphate (R00239, EC 2.7.2.11). Catalysed by glutamate 5-kinase: proB (LPA45_15160).
(2) L-Glutamyl 5-phosphate => L-Glutamate 5-semialdehyde. L-Glutamate 5-semialdehyde + Orthophosphate + NADP+ <=> L-Glutamyl 5-phosphate + NADPH + H+ (R03313, EC 1.2.1.41). Catalysed by glutamate-5-semialdehyde dehydrogenase: LPA45_14560.
(3) L-Glutamate 5-semialdehyde => (S)-1-Pyrroline-5-carboxylate. L-Glutamate 5-semialdehyde <=> (S)-1-Pyrroline-5-carboxylate + H2O (R03314). Non-enzymatic.
(4) (S)-1-Pyrroline-5-carboxylate => L-Proline. L-Proline + NADP+ <=> (S)-1-Pyrroline-5-carboxylate + NADPH + H+ (R01251, EC 1.5.1.2). Catalysed by pyrroline-5-carboxylate reductase: proC (LPA45_14410).

Arginine biosynthesis, ornithine => arginine (module M00844, complete in this genome)
(1) Carbamoyl phosphate + L-Ornithine => L-Citrulline. Carbamoyl phosphate + L-Ornithine <=> Orthophosphate + L-Citrulline (R01398, EC 2.1.3.3). Catalysed by ornithine carbamoyltransferase: argF (LPA45_14195).
(2) L-Citrulline + L-Aspartate => N-(L-Arginino)succinate. ATP + L-Citrulline + L-Aspartate <=> AMP + Diphosphate + N-(L-Arginino)succinate (R01954, EC 6.3.4.5). Catalysed by argininosuccinate synthase: argG (LPA45_26445).
(3) N-(L-Arginino)succinate => L-Arginine + Fumarate. N-(L-Arginino)succinate <=> Fumarate + L-Arginine (R01086, EC 4.3.2.1). Catalysed by argininosuccinate lyase: argH (LPA45_13530).

Methionine biosynthesis, aspartate => homoserine => methionine (module M00017, partly present)
(1) L-Aspartate => 4-Phospho-L-aspartate. Reaction R00480 (LPA45_05645), as in step 1 of module M00016.
(2) 4-Phospho-L-aspartate => L-Aspartate 4-semialdehyde. Reaction R02291 (asd), as in step 2 of module M00016.
(3) L-Aspartate 4-semialdehyde => L-Homoserine. Reaction R01773 (LPA45_10370), as in step 3 of module M00018. Alternatively: Reaction R01775 (LPA45_10370), as in step 3 of module M00018.
(4) L-Homoserine => O-Succinyl-L-homoserine. Succinyl-CoA + L-Homoserine <=> CoA + O-Succinyl-L-homoserine (R01777, EC 2.3.1.46). Catalysed by homoserine O-acetyltransferase/O-succinyltransferase: LPA45_00845.
(5) O-Succinyl-L-homoserine => L-Cystathionine. Reaction R03260. No gene is listed for this step.
(6) From the product of step 3: L-Homoserine => O-Phospho-L-homoserine. Reaction R01771 (LPA45_12640), as in step 4 of module M00018.
(7) O-Phospho-L-homoserine => L-Cystathionine. Reaction R13363. No gene is listed for this step.
(8) L-Cystathionine => L-Homocysteine. L-Cystathionine + H2O <=> L-Homocysteine + Ammonia + Pyruvate (R01286, EC 4.4.1.13). Catalysed by cysteine-S-conjugate beta-lyase: LPA45_06520, metC (LPA45_31115).
(9) L-Homocysteine => L-Methionine. 5-Methyltetrahydrofolate + L-Homocysteine <=> Tetrahydrofolate + L-Methionine (R00946, EC 2.1.1.13). Catalysed by 5-methyltetrahydrofolate--homocysteine methyltransferase: LPA45_00545, metH (LPA45_00550). Alternatively: 5-Methyltetrahydropteroyltri-L-glutamate + L-Homocysteine <=> Tetrahydropteroyltri-L-glutamate + L-Methionine (R04405, EC 2.1.1.14). Catalysed by 5-methyltetrahydropteroyltriglutamate--homocysteine methyltransferase: metE (LPA45_18075).

Isoleucine biosynthesis, pyruvate => 2-oxobutanoate (module M00535, partly present)
(1) Pyruvate => (R)-2-Methylmalate. Reaction R07399. No gene is listed for this step.
(2) (R)-2-Methylmalate => 2-Methylmaleate. (R)-2-Methylmalate <=> 2-Methylmaleate + H2O (R03896, EC 4.2.1.35). Catalysed by 3-isopropylmalate/(R)-2-methylmalate dehydratase large subunit: leuC (LPA45_01860), LPA45_08500, leuC (LPA45_12080); 3-isopropylmalate/(R)-2-methylmalate dehydratase small subunit: leuD (LPA45_01865), leuD (LPA45_12070), LPA45_25970.
(3) 2-Methylmaleate => D-erythro-3-Methylmalate. 2-Methylmaleate + H2O <=> D-erythro-3-Methylmalate (R03898, EC 4.2.1.35). Catalysed by 3-isopropylmalate/(R)-2-methylmalate dehydratase large subunit: leuC, LPA45_08500; 3-isopropylmalate/(R)-2-methylmalate dehydratase small subunit: leuD, LPA45_25970.
(4) D-erythro-3-Methylmalate => 2-Oxobutanoate. 2-Oxobutanoate + CO2 + NADH + H+ <=> D-erythro-3-Methylmalate + NAD+ (R00994, EC 1.1.1.85). Catalysed by 3-isopropylmalate dehydrogenase: leuB (LPA45_12065).

Further reactions
  N-Acetyl-L-citrulline => L-Citrulline. N-Acetyl-L-citrulline + H2O <=> Acetate + L-Citrulline (R09107, EC 3.5.1.16). Catalysed by acetylornithine deacetylase: argE.
  L-Threonine => 2-Oxobutanoate. L-Threonine <=> 2-Oxobutanoate + Ammonia (R00996, EC 4.3.1.19). Catalysed by threonine dehydratase: ilvA (LPA45_01995), ilvA (LPA45_12455).
  L-Methionine => S-Adenosyl-L-methionine. Orthophosphate + Diphosphate + S-Adenosyl-L-methionine <=> ATP + L-Methionine + H2O (R00177, EC 2.5.1.6). Catalysed by S-adenosylmethionine synthetase: metK (LPA45_00935), LPA45_32140.
  S-Adenosyl-L-homocysteine => S-Ribosyl-L-homocysteine. S-Adenosyl-L-homocysteine + H2O <=> S-Ribosyl-L-homocysteine + Adenine (R00194, EC 3.2.2.9). Catalysed by adenosylhomocysteine nucleosidase: LPA45_15740.
  D-Fructose 1,6-bisphosphate <=> D-Glyceraldehyde 3-phosphate. D-Fructose 1,6-bisphosphate <=> Glycerone phosphate + D-Glyceraldehyde 3-phosphate (R01068, EC 4.1.2.13). Catalysed by fructose-bisphosphate aldolase, class I: LPA45_18765; fructose-bisphosphate aldolase, class II: fba (LPA45_02750), fba (LPA45_18755).
  Prephenate => L-Arogenate. Oxaloacetate + L-Arogenate <=> L-Aspartate + Prephenate (R01731, EC 2.6.1.57). Catalysed by aromatic-amino-acid transaminase: LPA45_05280, LPA45_21655.
  L-Arogenate => L-Phenylalanine. L-Arogenate <=> L-Phenylalanine + H2O + CO2 (R00691, EC 4.2.1.51). Catalysed by chorismate mutase / prephenate dehydratase: pheA.
  L-Serine => O-Acetyl-L-serine. L-Serine + Acetyl-CoA <=> O-Acetyl-L-serine + CoA (R00586, EC 2.3.1.30). Catalysed by serine O-acetyltransferase: cysE (LPA45_05600).
  D-Ribose 5-phosphate => 5-Phospho-alpha-D-ribose 1-diphosphate. ATP + D-Ribose 5-phosphate <=> AMP + 5-Phospho-alpha-D-ribose 1-diphosphate (R01049, EC 2.7.6.1). Catalysed by ribose-phosphate pyrophosphokinase: LPA45_01655.
  L-Aspartate 4-semialdehyde => L-2,4-Diaminobutanoate. L-Glutamate + L-Aspartate 4-semialdehyde <=> 2-Oxoglutarate + L-2,4-Diaminobutanoate (R06977, EC 2.6.1.76). Catalysed by diaminobutyrate-2-oxoglutarate transaminase: LPA45_30080.
  Pyruvate => Oxaloacetate. ATP + Pyruvate + HCO3- <=> ADP + Orthophosphate + Oxaloacetate (R00344, EC 6.4.1.1). Catalysed by pyruvate carboxylase: LPA45_05735.
  3-Methyl-2-oxobutanoic acid => alpha-Isopropylmalate. alpha-Isopropylmalate + CoA <=> Acetyl-CoA + 3-Methyl-2-oxobutanoic acid + H2O (R01213, EC 2.3.3.13). Catalysed by 2-isopropylmalate synthase: LPA45_04715, leuA (LPA45_25870).
  alpha-Isopropylmalate => (2R,3S)-3-Isopropylmalate. (2R,3S)-3-Isopropylmalate <=> alpha-Isopropylmalate (R10170, EC 4.2.1.33). Catalysed by 3-isopropylmalate/(R)-2-methylmalate dehydratase large subunit: leuC, LPA45_08500; 3-isopropylmalate/(R)-2-methylmalate dehydratase small subunit: leuD, LPA45_25970.
  (2R,3S)-3-Isopropylmalate => 4-Methyl-2-oxopentanoate. (2R,3S)-3-Isopropylmalate + NAD+ <=> 4-Methyl-2-oxopentanoate + CO2 + NADH + H+ (R10052, EC 1.1.1.85). Catalysed by 3-isopropylmalate dehydrogenase: leuB.
  L-Aspartate <=> Oxaloacetate. L-Aspartate + 2-Oxoglutarate <=> Oxaloacetate + L-Glutamate (R00355, EC 2.6.1.1). Catalysed by aspartate aminotransferase: LPA45_07320.
  L-Aspartate => L-Alanine. L-Aspartate <=> L-Alanine + CO2 (R00397, EC 4.1.1.12). Catalysed by aspartate 4-decarboxylase: LPA45_13930.
  L-Glutamate => L-Glutamine. ATP + L-Glutamate + Ammonia <=> ADP + Orthophosphate + L-Glutamine (R00253, EC 6.3.1.2). Catalysed by glutamine synthetase: glnA (LPA45_22980).
  L-Glutamine => L-Glutamate. 2 L-Glutamate + NADP+ <=> L-Glutamine + 2-Oxoglutarate + NADPH + H+ (R00114, EC 1.4.1.13). Catalysed by glutamate synthase (NADPH) large chain: LPA45_16185; glutamate synthase (NADPH) small chain: LPA45_16180.
  L-Threonine <=> Glycine. L-Threonine <=> Glycine + Acetaldehyde (R00751, EC 4.1.2.48). Catalysed by threonine aldolase: LPA45_12695.
  Glycine <=> L-Serine. 5,10-Methylenetetrahydrofolate + Glycine + H2O <=> Tetrahydrofolate + L-Serine (R00945, EC 2.1.2.1). Catalysed by glycine hydroxymethyltransferase: LPA45_13055.
  L-Serine => Pyruvate. L-Serine <=> Pyruvate + Ammonia (R00220, EC 4.3.1.17, 4.3.1.19). Catalysed by L-serine dehydratase: LPA45_17175; threonine dehydratase: ilvA.
  L-Ornithine => L-Proline. L-Ornithine <=> L-Proline + Ammonia (R00671, EC 4.3.1.12). Catalysed by ornithine cyclodeaminase: LPA45_03165.
  2-Oxoglutarate <=> L-Glutamate. L-Alanine + 2-Oxoglutarate <=> Pyruvate + L-Glutamate (R00258, EC 2.6.1.2). Catalysed by alanine-synthesizing transaminase: LPA45_10375.
  (S)-1-Pyrroline-5-carboxylate => L-Proline. L-Proline + NAD+ <=> (S)-1-Pyrroline-5-carboxylate + NADH + H+ (R01248, EC 1.5.1.2). Catalysed by pyrroline-5-carboxylate reductase: proC.
  L-Phenylalanine => L-Tyrosine. Tetrahydrobiopterin + L-Phenylalanine + Oxygen <=> Dihydrobiopterin + L-Tyrosine + H2O (R01795, EC 1.14.16.1). Catalysed by phenylalanine-4-hydroxylase: phhA (LPA45_17450).
  O-Acetyl-L-serine => S-Sulfo-L-cysteine. O-Acetyl-L-serine + Thiosulfate <=> S-Sulfo-L-cysteine + Acetate (R03132, EC 2.5.1.144). Catalysed by S-sulfo-L-cysteine synthase (O-acetyl-L-serine-dependent): cysM (LPA45_03950).
  L-Histidinol => L-Histidine. L-Histidinol + 2 NAD+ + H2O <=> L-Histidine + 2 NADH + 2 H+ (R01158, EC 1.1.1.23). Catalysed by histidinol dehydrogenase: hisD.
  L-Leucine <=> 4-Methyl-2-oxopentanoate. L-Leucine + 2-Oxoglutarate <=> 4-Methyl-2-oxopentanoate + L-Glutamate (R01090, EC 2.6.1.42). Catalysed by branched-chain amino acid aminotransferase: LPA45_02715.

Modules complete in this genome
  Valine/isoleucine biosynthesis, pyruvate => valine / 2-oxobutanoate => isoleucine (M00019)
  Serine biosynthesis, glycerate-3P => serine (M00020)
  Cysteine biosynthesis, serine => cysteine (M00021)
  Shikimate pathway, phosphoenolpyruvate + erythrose-4P => chorismate (M00022)
  Tryptophan biosynthesis, chorismate => tryptophan (M00023)
  Phenylalanine biosynthesis, chorismate => phenylpyruvate => phenylalanine (M00024)
  Tyrosine biosynthesis, chorismate => HPP => tyrosine (M00025)
  Histidine biosynthesis, PRPP => histidine (M00026)
  Ornithine biosynthesis, glutamate => ornithine (M00028)
  Citrate cycle, first carbon oxidation, oxaloacetate => 2-oxoglutarate (M00010)
  Glycolysis, core module involving three-carbon compounds (M00002)
  PRPP biosynthesis, ribose-5P => PRPP (M00005)
  Pentose phosphate pathway, non-oxidative phase, fructose-6P => ribose-5P (M00007)
  Proline biosynthesis, glutamate => proline (M00015)
  Lysine biosynthesis, succinyl-DAP pathway, aspartate => lysine (M00016)
  Threonine biosynthesis, aspartate => homoserine => threonine (M00018)
  Isoleucine biosynthesis, threonine => 2-oxobutanoate => isoleucine (M00570)
  Leucine biosynthesis, 2-oxoisovalerate => 2-oxoisocaproate (M00432)
  Arginine biosynthesis, ornithine => arginine (M00844)
